One subsystem of EMBL GEMs Rubrobacter xylanophilus DSM 9941, a genome-scale metabolic model of Rubrobacter xylanophilus DSM 9941: 7 reactions and 4 genes.
The model file names no subsystems; reactions are grouped by the subsystem or pathway that their identifiers have in BiGG, VMH, KEGG or MetaCyc, so a group may be only a fragment of its pathway.

1. Benzyl alcohol dehydrogenase, EC 1.1.1.90
   NAD+ + Benzyl alcohol <=> H+ + NADH + Benzaldehyde  (cytosol)
   Genes: WP_011564734.1

2. Benzaldehyde dehydrogenase, EC 1.2.1.29
   H2O + NAD+ + Benzaldehyde => 2 H+ + NADH + Benzoate  (cytosol)
   Genes: WP_011563745.1

3. Benzoate CoA ligase, EC 6.2.1.25
   ATP + CoA + 4 H+ + Benzoate => AMP + Diphosphate + Benzoyl-CoA  (cytosol)
   Genes: WP_011564735.1

4. Succinyl:benzoate CoA transferase
   4 H+ + Succinyl-CoA + Benzoate <=> Succinate + Benzoyl-CoA  (cytosol)
   Genes: WP_011565470.1

5. Succinyl:4-hydroxybenzoate CoA transferase
   4-Hydroxybenzoate + Succinyl-CoA <=> Succinate + 4 hydroxybenoyl CoA  (cytosol)
   Genes: WP_011565470.1

6. VNDH 2, EC 1.2.1.64
   H2O + NAD+ + 4-Hydroxybenzaldehyde => 4-Hydroxybenzoate + 2 H+ + NADH  (cytosol)
   Genes: WP_011563745.1

7. 4-hydroxybenzoate--coenzyme A ligase, EC 6.2.1.27
   4-Hydroxybenzoate + ATP + CoA => AMP + Diphosphate + 4 hydroxybenoyl CoA  (cytosol)
   Genes: WP_011564735.1

Subsystem: Aromatic Compound degradation